Cardiolipin Biosynthesis CL(14:1(11Z)/14:1(9Z)/16:0/24:1(9Z)) (PW009582)

Organism: Saccharomyces cerevisiae S288C
Source: YMDB

Proteins
Probable 1-acyl-sn-glycerol-3-phosphate acyltransferase (SLC1, YDL052C, P33333); Glycerol-3-phosphate O-acyltransferase 1 (GPT1, YBL011W, P32784); Glycerol-3-phosphate O-acyltransferase 2 (GPT2, YKR067W, P36148); Lysophospholipid acyltransferase (ALE1, YOR175C, Q08548); CDP-diacylglycerol--glycerol-3-phosphate 3-phosphatidyltransferase (PGS1, YCL004W, P25578); Phosphatidate cytidylyltransferase (CDS1, YBR029C, P38221); Cardiolipin synthase (CRD1, YDL142C, Q07560); Lipase 5 (TGL5, YOR081C, Q12043); Lipase 4 (TGL4, YKR089C, P36165); Phosphatidylglycerophosphatase GEP4, mitochondrial (GEP4, YHR100C, P38812); Taz1p (N1NWI7); Cld1p (N1P9W4); Mitochondrial distribution and morphology protein 35 (MDM35, YKL053C-A, O60200); Mitochondrial distribution and morphology protein 10 (MDM10, YAL010C, P18409); Maintenance of mitochondrial morphology protein 1 (MMM1, YLL006W, P41800); Mitochondrial distribution and morphology protein 34 (MDM34, YGL219C, P53083); Phosphatidate cytidylyltransferase, mitochondrial (TAM41, YGR046W, P53230); Protein UPS1, mitochondrial (UPS1, YLR193C, Q05776); Lysophosphatidic acid:oleoyl-CoA acyltransferase 1 (LOA1, YPR139C, Q06508); Mitochondrial distribution and morphology protein 12 (MDM12, YOL009C, Q92328)

Metabolites
Coenzyme A; Glycerol 3-phosphate; Pyrophosphate; LPA(16:0/0:0); Cytidine triphosphate; Palmityl-CoA; Dihydroxyacetone phosphate; Cytidine monophosphate; NADPH; NADP; hexadec-2-enoyl-CoA; palmitoyl-CoA; hydron; water; phosphate; PA(16:0/16:1(9Z)); CL(14:1(11Z)/14:1(9Z)/16:0/24:1(9Z)); 1-MLCL(0:0/16:0/16:0/16:0); 2-MLCL(16:0/16:0/16:0/0:0); CDP-DG(14:1(11Z)/14:1(9Z)); CDP-DG(16:0/24:1(9Z)); PA(14:1(11Z)/14:1(9Z)); PGP(16:0/16:0); PG(16:0/16:0); Glycerone phosphate

Reactions of these enzymes among the pathway's metabolites
1. PA(14:1(11Z)/14:1(9Z)) + Hydrogen Ion + Cytidine triphosphate => Pyrophosphate + CDP-DG(14:1(11Z)/14:1(9Z)); enzyme: Phosphatidate cytidylyltransferase (CDS1), Phosphatidate cytidylyltransferase, mitochondrial (TAM41)
2. CDP-DG(14:1(11Z)/14:1(9Z)) + Glycerol 3-phosphate => PGP(16:0/16:0) + Hydrogen Ion + Cytidine monophosphate; enzyme: CDP-diacylglycerol--glycerol-3-phosphate 3-phosphatidyltransferase (PGS1)
3. PGP(16:0/16:0) + water => phosphate + PG(16:0/16:0); enzyme: Phosphatidylglycerophosphatase GEP4, mitochondrial (GEP4)
4. PG(16:0/16:0) + CDP-DG(16:0/24:1(9Z)) => Cytidine monophosphate + Hydrogen Ion + CL(14:1(11Z)/14:1(9Z)/16:0/24:1(9Z)); enzyme: Cardiolipin synthase (CRD1)
5. CL(14:1(11Z)/14:1(9Z)/16:0/24:1(9Z)) => 1-MLCL(0:0/16:0/16:0/16:0); enzyme: Cld1p (N1P9W4)
6. 2-MLCL(16:0/16:0/16:0/0:0) => CL(14:1(11Z)/14:1(9Z)/16:0/24:1(9Z)); enzyme: Taz1p (N1NWI7)